Chloroalkane and chloroalkene degradation in Thermaerobacter marianensis (strain ATCC 700841 / DSM 12885 / JCM 10246 / 7p75a)
Subsystem of Path2Models BMID000000140967, a genome-scale metabolic model of Thermaerobacter marianensis (strain ATCC 700841 / DSM 12885 / JCM 10246 / 7p75a). It holds 8 reactions and 6 genes.
The model assigns no subsystems; reactions are grouped by the KEGG pathway of their KEGG reaction, so a group may be only a fragment of its pathway. Arrows are two-way because the pipeline did not curate directions.

- H2O + trans-3-Chloroallyl aldehyde ⇌ 2 H(+) + 3-chloroacrylate in the intracellular. R05237 (EC 1.2.1.3), encoded by Tmar_1089.
- H2O + cis-3-Chloroallyl aldehyde ⇌ 2 H(+) + cis-3-Chloroacrylic acid in the intracellular. R05238 (EC 1.2.1.3), encoded by Tmar_1089.
- H(+) + glycolate + Cl(-) ⇌ chloroacetate + H2O in the intracellular. Chloroacetic acid halidohydrolase (EC 3.8.1.10, 3.8.1.2, 3.8.1.3, 3.8.1.9), encoded by MetaCyc_GHKT_618_MONOMER.
- 2 H(+) + NADH(2-) + chloroacetate ⇌ chloroacetaldehyde + H2O + NAD(+) in the intracellular. Chloroacetaldehyde:NAD+ oxidoreductase (EC 1.2.1.-, 1.2.1.3), encoded by Tmar_1089.
- H(+) + NADH(2-) + trans-3-Chloroallyl aldehyde ⇌ 3-chloroprop-2-en-1-ol + NAD(+) in the intracellular. trans-3-Chloro-2-propene-1-ol:NAD+ oxidoreductase (EC 1.1.1.1), encoded by Tmar_1804 or Tmar_1863 or Tmar_2126.
- H(+) + NADH(2-) + cis-3-Chloroallyl aldehyde ⇌ cis-3-chloroprop-2-en-1-ol + NAD(+) in the intracellular. cis-3-chloro-2-propene-1-ol:NAD+ oxidoreductase (EC 1.1.1.1), encoded by Tmar_1804 or Tmar_1863 or Tmar_2126.
- 4 H(+) + 3 Cl(-) + glyoxylate + NAD(+) ⇌ H(+) + NADH(2-) + trichloroethene + H2O + dioxygen in the intracellular. toluene dioxygenase (EC 1.14.12.11), encoded by Tmar_2043.
- 5 H(+) + 2 formate + 3 Cl(-) + NAD(+) ⇌ H(+) + NADH(2-) + trichloroethene + 2 H2O + dioxygen in the intracellular. toluene dioxygenase (EC 1.14.12.11), encoded by Tmar_2043.